AGORA2 Escherichia coli P0299438 2: Arginine and proline metabolism
Organism: Escherichia coli P0299438 2
35 reactions and 29 genes.

1. 5-deoxyadenosine nuclosidase
   5-Deoxyadenosine + H2O => 5-deoxyribose + Adenine  (cytosol)

2. Trans-aconitate methyltransferase, EC 2.1.1.144
   trans-Aconitate + S-Adenosyl-L-methionine => E-3-carboxy-2-pentenedioate 6-methyl ester + S-Adenosyl-L-homocysteine  (cytosol)
   Genes: ECP02994382_RS07065
   MetaNetX MNXR441

3. acetylornithine transaminase, EC 2.6.1.11
   N(2)-acetyl-L-ornithine + 2-Oxoglutarate <=> 2-acetamido-5-oxopentanoate + L-glutamate  (cytosol)
   Genes: 1116152.3.4128_7.peg
   MetaNetX MNXR30610

4. glutamate 5-kinase, EC 2.7.2.11
   ATP + L-glutamate => ADP + L-Glutamate 5-phosphate  (cytosol)
   Genes: 1116152.3.111.peg
   MetaNetX MNXR32778

5. Glutamate-5-semialdehyde dehydrogenase, reversible, EC 1.2.1.41
   L-Glutamate 5-phosphate + H+ + NADPH <=> L-Glutamate 5-semialdehyde + NADP+ + phosphate  (cytosol)
   Genes: ECP02994382_RS00550
   MetaNetX MNXR2454

6. ornithine transacetylase, EC 2.3.1.35
   N(2)-acetyl-L-ornithine + L-glutamate <=> N-acetyl-L-glutamate(2-) + Ornithine  (cytosol)
   Genes: 1116152.3.4127.peg
   MetaNetX MNXR32051

7. acetylglutamate kinase, EC 2.7.2.8
   N-acetyl-L-glutamate(2-) + ATP => N-acetyl-L-gamma-glutamyl phosphate(3-) + ADP  (cytosol)
   Genes: ECP02994382_RS21015
   MetaNetX MNXR382

8. Adenosylmethionine Decarboxylase, EC 4.1.1.50
   S-Adenosyl-L-methionine + H+ => S-Adenosylmethioninamine + CO2  (cytosol)
   Genes: ECP02994382_RS23905
   Rhea 15984; KEGG R00178; MetaNetX MNXR95455

9. allophanate hydrolase, EC 3.5.1.54
   Allophanate + H2O + 3 H+ => 2 CO2 + 2 Ammonium  (cytosol)
   Genes: ECP02994382_RS10685 and ECP02994382_RS10680
   MetaNetX MNXR81667

10. amidase, EC 3.5.1.4
   4-Guanidinobutanamide + H2O => 4-Guanidinobutanoate + Ammonium  (cytosol)
   Genes: ECP02994382_RS00230
   MetaNetX MNXR81677

11. amidase, EC 3.5.1.4
   H2O + 2-Phenylacetamide => Ammonium + phenylacetate  (cytosol)
   Genes: ECP02994382_RS00230
   MetaNetX MNXR81678

12. amidase, EC 3.5.1.4
   Acetamide + H2O => Acetate + Ammonium  (cytosol)
   Genes: ECP02994382_RS00230
   MetaNetX MNXR81680

13. amidase, EC 3.5.1.4
   Acrylamide + H2O => acrylate + Ammonium  (cytosol)
   Genes: ECP02994382_RS00230
   MetaNetX MNXR81681

14. arginine decarboxylase, EC 4.1.1.19
   L-arginine + H+ => agmatinium(2+) + CO2  (cytosol)
   Genes: ECP02994382_RS21945 or ECP02994382_RS15340
   MetaNetX MNXR778

15. agmatinase, EC 3.5.3.11
   agmatinium(2+) + H2O => Putrescine + Urea  (cytosol)
   Genes: ECP02994382_RS15335
   MetaNetX MNXR558

16. Putrescine Transaminase, EC 2.6.1.29
   2-Oxoglutarate + Putrescine => 4-Aminobutanal + L-glutamate  (cytosol)
   Genes: ECP02994382_RS16120
   MetaNetX MNXR32288

17. Arginine succinyltransferase, EC 2.3.1.109
   L-arginine + Succinyl-CoA => CoA + H+ + N2-Succinyl-L-arginine  (cytosol)
   Genes: ECP02994382_RS08100
   MetaNetX MNXR879

18. Succinylarginine dihydrolase, EC 2.6.1.69
   2 H2O + 2 H+ + N2-Succinyl-L-arginine => CO2 + 2 Ammonium + N2-Succinyl-L-ornithine  (cytosol)
   Genes: ECP02994382_RS08090
   MetaNetX MNXR84149

19. Succinylornithine transaminase, EC 2.6.1.81
   2-Oxoglutarate + N2-Succinyl-L-ornithine => L-glutamate + N2-Succinyl-L-glutamate 5-semialdehyde  (cytosol)
   Genes: ECP02994382_RS08105
   MetaNetX MNXR32423

20. Succinylglutamic semialdehyde dehydrogenase, EC 1.2.1.71
   H2O + NAD+ + N2-Succinyl-L-glutamate 5-semialdehyde => 2 H+ + NADH + N2-Succinyl-L-glutamate  (cytosol)
   Genes: ECP02994382_RS08095
   MetaNetX MNXR4831

21. Succinylglutamate desuccinylase, EC 3.5.1.96
   H2O + N2-Succinyl-L-glutamate => L-glutamate + Succinate  (cytosol)
   Genes: ECP02994382_RS08085
   MetaNetX MNXR32394

22. Carbamate kinase
   ATP + CO2 + Ammonium => ADP + Carbamoyl phosphate + 2 H+  (cytosol)
   Genes: ECP02994382_RS05885 or ECP02994382_RS00840

23. L-Erythro-4-Hydroxyglutamate:2-Oxoglutarate Aminotransferase, EC 2.6.1.1
   2-Oxoglutarate + erythro-4-hydroxy-L-glutamate(1-) => 4-hydroxy-2-oxoglutarate(2-) + L-glutamate  (cytosol)
   Genes: ECP02994382_RS03690
   MetaNetX MNXR33771

24. 2-dehydro-3-deoxy-phosphogluconate aldolase, EC 4.1.2.14
   4-hydroxy-2-oxoglutarate(2-) <=> glyoxylate + Pyruvate  (cytosol)
   Genes: ECP02994382_RS08675 and ECP02994382_RS08675
   MetaNetX MNXR1487

25. gamma-glutamyl-gamma aminobutyric acid dehydrogenase, EC 1.2.1.-
   gamma-glutamyl-gamma-butyraldehyde + H2O + NADP+ <=> gamma-glutamyl-gamma aminobutyric acid + 2 H+ + NADPH  (cytosol)
   Genes: ECP02994382_RS02225
   MetaNetX MNXR2598

26. Gamma-glutamyl-gamma aminobutyric acid dehydrogenase, NAD, EC 1.2.1.-
   gamma-glutamyl-gamma-butyraldehyde + H2O + NAD+ <=> gamma-glutamyl-gamma aminobutyric acid + 2 H+ + NADH  (cytosol)
   Genes: ECP02994382_RS02225
   MetaNetX MNXR85589

27. methylthioadenosine nucleosidase, EC 3.2.2.16
   5-Methylthioadenosine + H2O => 5-Methylthio-D-ribose + Adenine  (cytosol)
   Genes: ECP02994382_RS24105 and ECP02994382_RS24105
   MetaNetX MNXR3638

28. L-ProlineNADP+ 5-oxidoreductase, EC 1.5.1.2
   NADP+ + L-proline <=> 1-Pyrroline-5-carboxylate + 2 H+ + NADPH  (cytosol)
   Genes: ECP02994382_RS06185
   MetaNetX MNXR7299

29. L-ProlineNAD+ 5-Oxidoreductase, EC 1.5.1.2, 1.5.99.8
   NAD+ + L-proline => 1-Pyrroline-5-carboxylate + 2 H+ + NADH  (cytosol)
   Genes: ECP02994382_RS06185
   Rhea 14108; KEGG R01248; MetaNetX MNXR102303

30. Proline Dehydrogenase, EC 1.5.-.-, 1.5.99.8
   FAD + L-proline => 1-Pyrroline-5-carboxylate + FADH2 + H+  (cytosol)
   Genes: ECP02994382_RS04145
   KEGG R10507; MetaNetX MNXR103187

31. Proline dehydrogenase (trans-4-Hydroxy-L-proline), EC 1.5.99.8
   trans-4-hydroxy-L-proline + FAD <=> L-1-Pyrroline-3-hydroxy-5-carboxylate + FADH2 + H+  (cytosol)
   Genes: ECP02994382_RS04145
   MetaNetX MNXR85051

32. Glutathionylspermidine amidase, EC 3.5.1.78
   Glutathionylspermidine + H2O => Reduced glutathione + Spermidine  (cytosol)
   Genes: ECP02994382_RS15675
   MetaNetX MNXR2822

33. Glutathionylspermidine synthetase, EC 6.3.1.8
   ATP + Reduced glutathione + Spermidine => ADP + Glutathionylspermidine + H+ + phosphate  (cytosol)
   Genes: ECP02994382_RS15675
   MetaNetX MNXR2823

34. Spermidine acetyltransferase, EC 2.3.1.57
   Acetyl-CoA + Spermidine => N(1)-acetylspermidinium(2+) + CoA + H+  (cytosol)
   Genes: ECP02994382_RS07240
   MetaNetX MNXR104491

35. Spermidine acetyltransferase (N8), EC 2.3.1.57, 2.6.1.29
   Acetyl-CoA + Spermidine => CoA + H+ + N(8)-acetylspermidinium(2+)  (cytosol)
   Genes: ECP02994382_RS07240
   MetaNetX MNXR104492

Genes: ECP02994382_RS21015, ECP02994382_RS07065, 1116152.3.4128_7.peg, ECP02994382_RS23905, ECP02994382_RS15335, ECP02994382_RS10685, ECP02994382_RS10680, ECP02994382_RS00230, ECP02994382_RS21945, ECP02994382_RS15340, ECP02994382_RS08100, ECP02994382_RS05885, ECP02994382_RS00840, ECP02994382_RS08675, ECP02994382_RS03690, ECP02994382_RS00550, ECP02994382_RS02225, 1116152.3.111.peg, ECP02994382_RS15675, ECP02994382_RS24105, 1116152.3.4127.peg, ECP02994382_RS06185, ECP02994382_RS04145, ECP02994382_RS16120, ECP02994382_RS08090, ECP02994382_RS08085, ECP02994382_RS08095, ECP02994382_RS08105, ECP02994382_RS07240